1252 (emmaatlls/git_repository_emma): Glycolysis / Gluconeogenesis
Organism: an organism or community that the file does not name
24 reactions and 27 genes.
The model file names no subsystems; reactions are grouped by the subsystem or pathway that their identifiers have in BiGG, VMH, KEGG or MetaCyc, so a group may be only a fragment of its pathway.

1. Enolase (ENO), EC 4.2.1.11
   D-Glycerate 2-phosphate <-> H2O + Phosphoenolpyruvate  (cytosol)
   Genes: JKJOLH_02180

2. Pyruvate kinase (PYK), EC 2.7.1.40
   ADP + H+ + Phosphoenolpyruvate -> ATP + Pyruvate  (cytosol)
   Genes: JKJOLH_02025 or JKJOLH_02622

3. L-lactate dehydrogenase (LDH_L), EC 1.1.1.27
   L-Lactate + NAD+ <-> H+ + NADH + Pyruvate  (cytosol)
   Genes: JKJOLH_00327

4. Pyruvate dehydrogenase (PDH), EC 1.2.1.51, 1.2.4.1, 1.8.1.4, 2.3.1.12
   CoA + NAD+ + Pyruvate -> Acetyl-CoA + CO2 + NADH  (cytosol)
   Genes: JKJOLH_03174

5. Fructose-bisphosphate aldolase (FBA), EC 4.1.2.13
   D-Fructose 1,6-bisphosphate <-> Dihydroxyacetone phosphate + Glyceraldehyde 3-phosphate  (cytosol)
   Genes: JKJOLH_01601

6. Triose-phosphate isomerase (TPI), EC 5.3.1.1
   Dihydroxyacetone phosphate <-> Glyceraldehyde 3-phosphate  (cytosol)
   Genes: JKJOLH_01598 or JKJOLH_02430

7. Glyceraldehyde-3-phosphate dehydrogenase (GAPD), EC 1.2.1.12, 1.2.1.59
   Glyceraldehyde 3-phosphate + NAD+ + Phosphate <-> 3-Phospho-D-glyceroyl phosphate + H+ + NADH  (cytosol)
   Genes: JKJOLH_01596

8. Glyceraldehyde-3-phosphate dehydrogenase (NAD(P)+) (phosphorylating) (GAPDi_nadp), EC 1.2.1.13, 1.2.1.59
   3-Phospho-D-glyceroyl phosphate + H+ + NADPH -> Glyceraldehyde 3-phosphate + NADP+ + Phosphate  (cytosol)
   Genes: JKJOLH_01596 or JKJOLH_03992

9. Phosphoglycerate kinase (PGK), EC 2.7.2.3
   3-Phospho-D-glycerate + ATP <-> 3-Phospho-D-glyceroyl phosphate + ADP  (cytosol)
   Genes: JKJOLH_01598

10. Fructose-bisphosphatase (FBP), EC 3.1.3.11
   D-Fructose 1,6-bisphosphate + H2O -> D-Fructose 6-phosphate + Phosphate  (cytosol)
   Genes: JKJOLH_02277 or JKJOLH_02821 or JKJOLH_02824

11. Glucose 6 phosphate isomerase (G6PI3), EC 5.3.1.9
   Beta D glucose 6 phosphate <-> D-Fructose 6-phosphate  (cytosol)
   Genes: JKJOLH_02923

12. Glucose-6-phosphate isomerase (PGI), EC 5.3.1.9
   D-Glucose 6-phosphate <-> D-Fructose 6-phosphate  (cytosol)
   Genes: JKJOLH_02923

13. Glucose-6-phosphateisomerase,glycosome (PGI1c)
   Alpha-D-glucose 6 phosphate <-> D-Fructose 6-phosphate  (cytosol)
   Genes: JKJOLH_02923

14. Glucose-1-phosphatase (G1PP), EC 3.1.3.10
   D-Glucose 1-phosphate + H2O -> D-Glucose + Phosphate  (cytosol)
   Genes: JKJOLH_00083 or JKJOLH_02023 or JKJOLH_02824

15. Aldose 1-epimerase (glucose) (GALM1)
   D-Glucose (glc__bD_c) <-> D-Glucose (glc__D_c)  (cytosol)
   Genes: JKJOLH_02844

16. GalMr_2
   Alpha D-glucose <-> D-Glucose  (cytosol)
   Genes: JKJOLH_00034

17. Hexokinase (D-glucose:ATP) (HEX1), EC 2.7.1.1, 2.7.1.2
   ATP + D-Glucose -> ADP + D-Glucose 6-phosphate + H+  (cytosol)
   Genes: JKJOLH_02617

18. Glucose-6-phosphate phosphatase (G6PP), EC 3.1.3.58, 3.1.3.9
   D-Glucose 6-phosphate + H2O -> D-Glucose + Phosphate  (cytosol)
   Genes: JKJOLH_00083

19. Glycine-cleavage complex (GCCc), EC 1.8.1.4
   Dihydrolipolprotein H2S2X + NAD+ -> H+ + Lipoylprotein S2X + NADH  (cytosol)
   Genes: JKJOLH_02999 and JKJOLH_03000

20. Glucose-1-phosphate adenylyltransferase (GLGC), EC 2.7.7.27
   ATP + D-Glucose 1-phosphate + H+ -> ADPglucose + Diphosphate  (cytosol)
   Genes: JKJOLH_01805 or JKJOLH_01905

21. Phosphoenolpyruvate carboxykinase (GTP) (PEPCK_re), EC 4.1.1.32
   GTP + Oxaloacetate -> CO2 + GDP + Phosphoenolpyruvate  (cytosol)
   Genes: JKJOLH_01499

22. Phosphoglycerate mutase (PGM), EC 5.4.2.1, 5.4.2.11, 5.4.2.12
   D-Glycerate 2-phosphate <-> 3-Phospho-D-glycerate  (cytosol)
   Genes: JKJOLH_00143 or JKJOLH_00397

23. 1,4-alpha-glucan branching enzyme (glycogen -> bglycogen) (GLBRAN2), EC 2.4.1.18
   Glycogen C6H10O5 -> Branching glycogen  (cytosol)
   Genes: JKJOLH_01903

24. Glycogen debranching enzyme (bglycogen -> glycogen) (GLDBRAN2), EC 2.4.1.18
   Branching glycogen -> Glycogen C6H10O5  (cytosol)

Genes: JKJOLH_02180, JKJOLH_01601, JKJOLH_02277, JKJOLH_02821, JKJOLH_02824, JKJOLH_00083, JKJOLH_02023, JKJOLH_02923, JKJOLH_02844, JKJOLH_01596, JKJOLH_03992, JKJOLH_02999, JKJOLH_03000, JKJOLH_01903, JKJOLH_01805, JKJOLH_01905, JKJOLH_00034, JKJOLH_02617, JKJOLH_00327, JKJOLH_03174, JKJOLH_01499, JKJOLH_01598, JKJOLH_00143, JKJOLH_00397, JKJOLH_02025, JKJOLH_02622, JKJOLH_02430